A KEGG organism pathway
Organism: Campylobacter lari NCTC 11845 (Prokaryotes > Bacteria > Campylobacterota > Campylobacter)
Derived from the reference map by orthology, which does not show that the pathway is active here.

Reactions
- Succinate <=> Fumarate. Quinone + Succinate <=> Hydroquinone + Fumarate (R02164, EC 1.3.5.1). Catalysed by succinate dehydrogenase flavoprotein subunit: frdA (UPTC3659_0351); succinate dehydrogenase iron-sulfur subunit: frdB (UPTC3659_0352); succinate dehydrogenase subunit C: frdC (UPTC3659_0350).
- Pyruvate => (S)-2-Acetolactate. (S)-2-Acetolactate + CO2 <=> 2 Pyruvate (R00226, EC 2.2.1.6). Catalysed by acetolactate synthase I/II/III large subunit: ilvI (UPTC3659_0930); acetolactate synthase I/III small subunit: ilvH (UPTC3659_0929).
- Pyruvate => Acetyl-CoA. 2 Reduced ferredoxin + Acetyl-CoA + CO2 + 2 H+ <=> 2 Oxidized ferredoxin + Pyruvate + CoA (R01196, EC 1.2.7.1, 1.2.7.11). Catalysed by 2-oxoglutarate/2-oxoacid ferredoxin oxidoreductase subunit alpha: oorA (UPTC3659_0933); 2-oxoglutarate/2-oxoacid ferredoxin oxidoreductase subunit beta: oorB (UPTC3659_0932); pyruvate-ferredoxin/flavodoxin oxidoreductase: por (UPTC3659_0404).

Name of this pathway: Butanoate metabolism - Campylobacter lari NCTC 11845
KEGG pathway cln00650
Class: Metabolism > Carbohydrate metabolism
